Riboflavin metabolism in Lacticaseibacillus rhamnosus
Subsystem of Lactobacillus rhamnosus strain CLS17 (Tjmoutinho/Lactobacillus), a genome-scale metabolic model of Lacticaseibacillus rhamnosus. It holds 3 reactions and 2 genes.
The model file names no subsystems; reactions are grouped by the subsystem or pathway that their identifiers have in BiGG, VMH, KEGG or MetaCyc, so a group may be only a fragment of its pathway.

1. ATP:riboflavin 5'-phosphotransferase, EC 2.7.1.26
   ATP + Riboflavin <-> ADP + FMN + H+  (cytosol)
   Genes: 47715__SBML_DOTYSBML_DOT__peg_._2654 and 47715__SBML_DOTYSBML_DOT__peg_._2654

2. ATP:FMN adenylyltransferase, EC 2.7.7.2
   ATP + FMN -> PPi + FAD  (cytosol)
   Genes: 47715__SBML_DOTYSBML_DOT__peg_._2654 and 47715__SBML_DOTYSBML_DOT__peg_._2654

3. 2,5-Diamino-6-hydroxy-4-(5-phosphoribosylamino)-pyrimidine 2-aminohydrolase, EC 3.5.4.26
   H2O + H+ + 2,5-Diamino-6-(5'-phosphoribosylamino)-4-pyrimidineone -> NH3 + 5-Amino-6--5-phosphoribosylaminouracil  (cytosol)
   Genes: 47715__SBML_DOTYSBML_DOT__peg_._1976

Genes: 47715__SBML_DOTYSBML_DOT__peg_._2654, 47715__SBML_DOTYSBML_DOT__peg_._1976